Reactions with no subsystem in Komagataella phaffii GS115 (part 103 of 115)
Subsystem of modelPP_galactosidase (edkerk/pcSecYeastSpecies), a genome-scale metabolic model of Komagataella phaffii GS115. It holds 18090 reactions and 849 genes.

17076. r_AT250_GQ_6804378_peptide_translation
   10206 H2O + 5103 ATP + 5103 GTP + 65 L-Tyrosyl-tRNA(Tyr) + 179 L-Alanyl-tRNA(Ala) + 85 L-Arginyl-tRNA(Arg) + 182 L-Asparaginyl-tRNA(Asn) + 2 L-Cysteinyl-tRNA(Cys) + 253 L-Glutaminyl-tRNA(Gln) + 112 Glycyl-tRNA(Gly) + 76 L-Histidyl-tRNA(His) + 91 L-Isoleucyl-tRNA(Ile) + 148 L-Leucyl-tRNA(Leu) + 115 L-Lysine-tRNA (Lys) + 30 L-Methionyl-tRNA (Met) + 67 L-Phenylalanyl-tRNA(Phe) + 259 L-Prolyl-tRNA(Pro) + 274 L-Seryl-tRNA(Ser) + 157 L-Threonyl-tRNA(Thr) + 22 L-Tryptophanyl-tRNA(Trp) + 150 L-Valyl-tRNA(Val) + 135 L-Aspartyl-tRNA(Asp) + 149 L-Glutamyl-tRNA(Glu) => 10206 H+ + 10206 Phosphate + 5103 ADP + 5103 GDP + 65 tRNA(Tyr) + 179 tRNA(Ala) + 85 tRNA(Arg) + 182 tRNA(Asn) + 2 tRNA(Cys) + 253 tRNA(Gln) + 112 tRNA(Gly) + 76 tRNA(His) + 91 tRNA(Ile) + 148 tRNA(Leu) + 115 tRNA(Lys) + 30 tRNA(Met) + 67 tRNA(Phe) + 259 tRNA(Pro) + 274 tRNA(Ser) + 157 tRNA(Thr) + 22 tRNA(Trp) + 150 tRNA(Val) + 135 tRNA(Asp) + 149 tRNA (Glu) + AT250_GQ_6804378_peptide  (cytoplasm)

17077. r_AT250_GQ_6805290_peptide_translation
   3374 H2O + 1687 ATP + 1687 GTP + 31 L-Tyrosyl-tRNA(Tyr) + 37 L-Alanyl-tRNA(Ala) + 18 L-Arginyl-tRNA(Arg) + 54 L-Asparaginyl-tRNA(Asn) + 13 L-Cysteinyl-tRNA(Cys) + 30 L-Glutaminyl-tRNA(Gln) + 45 Glycyl-tRNA(Gly) + 21 L-Histidyl-tRNA(His) + 57 L-Isoleucyl-tRNA(Ile) + 124 L-Leucyl-tRNA(Leu) + 39 L-Lysine-tRNA (Lys) + 18 L-Methionyl-tRNA (Met) + 67 L-Phenylalanyl-tRNA(Phe) + 27 L-Prolyl-tRNA(Pro) + 86 L-Seryl-tRNA(Ser) + 40 L-Threonyl-tRNA(Thr) + 14 L-Tryptophanyl-tRNA(Trp) + 51 L-Valyl-tRNA(Val) + 39 L-Aspartyl-tRNA(Asp) + 32 L-Glutamyl-tRNA(Glu) => 3374 H+ + 3374 Phosphate + 1687 ADP + 1687 GDP + 31 tRNA(Tyr) + 37 tRNA(Ala) + 18 tRNA(Arg) + 54 tRNA(Asn) + 13 tRNA(Cys) + 30 tRNA(Gln) + 45 tRNA(Gly) + 21 tRNA(His) + 57 tRNA(Ile) + 124 tRNA(Leu) + 39 tRNA(Lys) + 18 tRNA(Met) + 67 tRNA(Phe) + 27 tRNA(Pro) + 86 tRNA(Ser) + 40 tRNA(Thr) + 14 tRNA(Trp) + 51 tRNA(Val) + 39 tRNA(Asp) + 32 tRNA (Glu) + AT250_GQ_6805290_peptide  (cytoplasm)

17078. r_PAS_FragB_0027_peptide_translation
   3606 H2O + 1803 ATP + 1803 GTP + 26 L-Tyrosyl-tRNA(Tyr) + 40 L-Alanyl-tRNA(Ala) + 32 L-Arginyl-tRNA(Arg) + 43 L-Asparaginyl-tRNA(Asn) + 11 L-Cysteinyl-tRNA(Cys) + 31 L-Glutaminyl-tRNA(Gln) + 34 Glycyl-tRNA(Gly) + 11 L-Histidyl-tRNA(His) + 61 L-Isoleucyl-tRNA(Ile) + 111 L-Leucyl-tRNA(Leu) + 78 L-Lysine-tRNA (Lys) + 24 L-Methionyl-tRNA (Met) + 38 L-Phenylalanyl-tRNA(Phe) + 32 L-Prolyl-tRNA(Pro) + 86 L-Seryl-tRNA(Ser) + 40 L-Threonyl-tRNA(Thr) + 7 L-Tryptophanyl-tRNA(Trp) + 56 L-Valyl-tRNA(Val) + 64 L-Aspartyl-tRNA(Asp) + 76 L-Glutamyl-tRNA(Glu) => 3606 H+ + 3606 Phosphate + 1803 ADP + 1803 GDP + 26 tRNA(Tyr) + 40 tRNA(Ala) + 32 tRNA(Arg) + 43 tRNA(Asn) + 11 tRNA(Cys) + 31 tRNA(Gln) + 34 tRNA(Gly) + 11 tRNA(His) + 61 tRNA(Ile) + 111 tRNA(Leu) + 78 tRNA(Lys) + 24 tRNA(Met) + 38 tRNA(Phe) + 32 tRNA(Pro) + 86 tRNA(Ser) + 40 tRNA(Thr) + 7 tRNA(Trp) + 56 tRNA(Val) + 64 tRNA(Asp) + 76 tRNA (Glu) + PAS_FragB_0027_peptide  (cytoplasm)

17079. r_PAS_FragB_0049_peptide_translation
   2994 H2O + 1497 ATP + 1497 GTP + 35 L-Tyrosyl-tRNA(Tyr) + 41 L-Alanyl-tRNA(Ala) + 33 L-Arginyl-tRNA(Arg) + 35 L-Asparaginyl-tRNA(Asn) + 9 L-Cysteinyl-tRNA(Cys) + 50 L-Glutaminyl-tRNA(Gln) + 25 Glycyl-tRNA(Gly) + 25 L-Histidyl-tRNA(His) + 41 L-Isoleucyl-tRNA(Ile) + 51 L-Leucyl-tRNA(Leu) + 39 L-Lysine-tRNA (Lys) + 12 L-Methionyl-tRNA (Met) + 17 L-Phenylalanyl-tRNA(Phe) + 76 L-Prolyl-tRNA(Pro) + 82 L-Seryl-tRNA(Ser) + 37 L-Threonyl-tRNA(Thr) + 4 L-Tryptophanyl-tRNA(Trp) + 39 L-Valyl-tRNA(Val) + 47 L-Aspartyl-tRNA(Asp) + 50 L-Glutamyl-tRNA(Glu) => 2994 H+ + 2994 Phosphate + 1497 ADP + 1497 GDP + 35 tRNA(Tyr) + 41 tRNA(Ala) + 33 tRNA(Arg) + 35 tRNA(Asn) + 9 tRNA(Cys) + 50 tRNA(Gln) + 25 tRNA(Gly) + 25 tRNA(His) + 41 tRNA(Ile) + 51 tRNA(Leu) + 39 tRNA(Lys) + 12 tRNA(Met) + 17 tRNA(Phe) + 76 tRNA(Pro) + 82 tRNA(Ser) + 37 tRNA(Thr) + 4 tRNA(Trp) + 39 tRNA(Val) + 47 tRNA(Asp) + 50 tRNA (Glu) + PAS_FragB_0049_peptide  (cytoplasm)

17080. r_PAS_FragB_0071_peptide_translation
   2358 H2O + 1179 ATP + 1179 GTP + 17 L-Tyrosyl-tRNA(Tyr) + 46 L-Alanyl-tRNA(Ala) + 24 L-Arginyl-tRNA(Arg) + 24 L-Asparaginyl-tRNA(Asn) + 6 L-Cysteinyl-tRNA(Cys) + 16 L-Glutaminyl-tRNA(Gln) + 36 Glycyl-tRNA(Gly) + 15 L-Histidyl-tRNA(His) + 45 L-Isoleucyl-tRNA(Ile) + 73 L-Leucyl-tRNA(Leu) + 18 L-Lysine-tRNA (Lys) + 12 L-Methionyl-tRNA (Met) + 39 L-Phenylalanyl-tRNA(Phe) + 19 L-Prolyl-tRNA(Pro) + 56 L-Seryl-tRNA(Ser) + 34 L-Threonyl-tRNA(Thr) + 15 L-Tryptophanyl-tRNA(Trp) + 44 L-Valyl-tRNA(Val) + 18 L-Aspartyl-tRNA(Asp) + 32 L-Glutamyl-tRNA(Glu) => 2358 H+ + 2358 Phosphate + 1179 ADP + 1179 GDP + 17 tRNA(Tyr) + 46 tRNA(Ala) + 24 tRNA(Arg) + 24 tRNA(Asn) + 6 tRNA(Cys) + 16 tRNA(Gln) + 36 tRNA(Gly) + 15 tRNA(His) + 45 tRNA(Ile) + 73 tRNA(Leu) + 18 tRNA(Lys) + 12 tRNA(Met) + 39 tRNA(Phe) + 19 tRNA(Pro) + 56 tRNA(Ser) + 34 tRNA(Thr) + 15 tRNA(Trp) + 44 tRNA(Val) + 18 tRNA(Asp) + 32 tRNA (Glu) + PAS_FragB_0071_peptide  (cytoplasm)

17081. r_PAS_chr1-1_0011_peptide_translation
   2114 H2O + 1057 ATP + 1057 GTP + 21 L-Tyrosyl-tRNA(Tyr) + 21 L-Alanyl-tRNA(Ala) + 16 L-Arginyl-tRNA(Arg) + 38 L-Asparaginyl-tRNA(Asn) + 12 L-Cysteinyl-tRNA(Cys) + 27 L-Glutaminyl-tRNA(Gln) + 27 Glycyl-tRNA(Gly) + 11 L-Histidyl-tRNA(His) + 35 L-Isoleucyl-tRNA(Ile) + 59 L-Leucyl-tRNA(Leu) + 38 L-Lysine-tRNA (Lys) + 4 L-Methionyl-tRNA (Met) + 25 L-Phenylalanyl-tRNA(Phe) + 19 L-Prolyl-tRNA(Pro) + 38 L-Seryl-tRNA(Ser) + 22 L-Threonyl-tRNA(Thr) + 7 L-Tryptophanyl-tRNA(Trp) + 31 L-Valyl-tRNA(Val) + 42 L-Aspartyl-tRNA(Asp) + 35 L-Glutamyl-tRNA(Glu) => 2114 H+ + 2114 Phosphate + 1057 ADP + 1057 GDP + 21 tRNA(Tyr) + 21 tRNA(Ala) + 16 tRNA(Arg) + 38 tRNA(Asn) + 12 tRNA(Cys) + 27 tRNA(Gln) + 27 tRNA(Gly) + 11 tRNA(His) + 35 tRNA(Ile) + 59 tRNA(Leu) + 38 tRNA(Lys) + 4 tRNA(Met) + 25 tRNA(Phe) + 19 tRNA(Pro) + 38 tRNA(Ser) + 22 tRNA(Thr) + 7 tRNA(Trp) + 31 tRNA(Val) + 42 tRNA(Asp) + 35 tRNA (Glu) + PAS_chr1-1_0011_peptide  (cytoplasm)

17082. r_PAS_chr1-1_0023_peptide_translation
   262 H2O + 131 ATP + 131 GTP + 3 L-Tyrosyl-tRNA(Tyr) + L-Alanyl-tRNA(Ala) + 2 L-Arginyl-tRNA(Arg) + L-Cysteinyl-tRNA(Cys) + 2 L-Glutaminyl-tRNA(Gln) + 5 Glycyl-tRNA(Gly) + L-Histidyl-tRNA(His) + 6 L-Isoleucyl-tRNA(Ile) + 5 L-Leucyl-tRNA(Leu) + 8 L-Lysine-tRNA (Lys) + 4 L-Methionyl-tRNA (Met) + 3 L-Phenylalanyl-tRNA(Phe) + 3 L-Prolyl-tRNA(Pro) + 4 L-Seryl-tRNA(Ser) + 2 L-Threonyl-tRNA(Thr) + 11 L-Valyl-tRNA(Val) + L-Aspartyl-tRNA(Asp) + 3 L-Glutamyl-tRNA(Glu) => 262 H+ + 262 Phosphate + 131 ADP + 131 GDP + 3 tRNA(Tyr) + tRNA(Ala) + 2 tRNA(Arg) + tRNA(Cys) + 2 tRNA(Gln) + 5 tRNA(Gly) + tRNA(His) + 6 tRNA(Ile) + 5 tRNA(Leu) + 8 tRNA(Lys) + 4 tRNA(Met) + 3 tRNA(Phe) + 3 tRNA(Pro) + 4 tRNA(Ser) + 2 tRNA(Thr) + 11 tRNA(Val) + tRNA(Asp) + 3 tRNA (Glu) + PAS_chr1-1_0023_peptide  (cytoplasm)

17083. r_PAS_chr1-1_0035_peptide_translation
   2822 H2O + 1411 ATP + 1411 GTP + 20 L-Tyrosyl-tRNA(Tyr) + 32 L-Alanyl-tRNA(Ala) + 33 L-Arginyl-tRNA(Arg) + 52 L-Asparaginyl-tRNA(Asn) + 4 L-Cysteinyl-tRNA(Cys) + 44 L-Glutaminyl-tRNA(Gln) + 24 Glycyl-tRNA(Gly) + 19 L-Histidyl-tRNA(His) + 43 L-Isoleucyl-tRNA(Ile) + 70 L-Leucyl-tRNA(Leu) + 32 L-Lysine-tRNA (Lys) + 6 L-Methionyl-tRNA (Met) + 28 L-Phenylalanyl-tRNA(Phe) + 45 L-Prolyl-tRNA(Pro) + 82 L-Seryl-tRNA(Ser) + 31 L-Threonyl-tRNA(Thr) + 2 L-Tryptophanyl-tRNA(Trp) + 51 L-Valyl-tRNA(Val) + 34 L-Aspartyl-tRNA(Asp) + 53 L-Glutamyl-tRNA(Glu) => 2822 H+ + 2822 Phosphate + 1411 ADP + 1411 GDP + 20 tRNA(Tyr) + 32 tRNA(Ala) + 33 tRNA(Arg) + 52 tRNA(Asn) + 4 tRNA(Cys) + 44 tRNA(Gln) + 24 tRNA(Gly) + 19 tRNA(His) + 43 tRNA(Ile) + 70 tRNA(Leu) + 32 tRNA(Lys) + 6 tRNA(Met) + 28 tRNA(Phe) + 45 tRNA(Pro) + 82 tRNA(Ser) + 31 tRNA(Thr) + 2 tRNA(Trp) + 51 tRNA(Val) + 34 tRNA(Asp) + 53 tRNA (Glu) + PAS_chr1-1_0035_peptide  (cytoplasm)

17084. r_PAS_chr1-1_0036_peptide_translation
   2130 H2O + 1065 ATP + 1065 GTP + 12 L-Tyrosyl-tRNA(Tyr) + 47 L-Alanyl-tRNA(Ala) + 21 L-Arginyl-tRNA(Arg) + 22 L-Asparaginyl-tRNA(Asn) + 2 L-Cysteinyl-tRNA(Cys) + 18 L-Glutaminyl-tRNA(Gln) + 36 Glycyl-tRNA(Gly) + 8 L-Histidyl-tRNA(His) + 40 L-Isoleucyl-tRNA(Ile) + 44 L-Leucyl-tRNA(Leu) + 35 L-Lysine-tRNA (Lys) + 3 L-Methionyl-tRNA (Met) + 23 L-Phenylalanyl-tRNA(Phe) + 19 L-Prolyl-tRNA(Pro) + 38 L-Seryl-tRNA(Ser) + 35 L-Threonyl-tRNA(Thr) + 46 L-Valyl-tRNA(Val) + 33 L-Aspartyl-tRNA(Asp) + 50 L-Glutamyl-tRNA(Glu) => 2130 H+ + 2130 Phosphate + 1065 ADP + 1065 GDP + 12 tRNA(Tyr) + 47 tRNA(Ala) + 21 tRNA(Arg) + 22 tRNA(Asn) + 2 tRNA(Cys) + 18 tRNA(Gln) + 36 tRNA(Gly) + 8 tRNA(His) + 40 tRNA(Ile) + 44 tRNA(Leu) + 35 tRNA(Lys) + 3 tRNA(Met) + 23 tRNA(Phe) + 19 tRNA(Pro) + 38 tRNA(Ser) + 35 tRNA(Thr) + 46 tRNA(Val) + 33 tRNA(Asp) + 50 tRNA (Glu) + PAS_chr1-1_0036_peptide  (cytoplasm)

17085. r_PAS_chr1-1_0048_peptide_translation
   2982 H2O + 1491 ATP + 1491 GTP + 26 L-Tyrosyl-tRNA(Tyr) + 52 L-Alanyl-tRNA(Ala) + 33 L-Arginyl-tRNA(Arg) + 24 L-Asparaginyl-tRNA(Asn) + 15 L-Cysteinyl-tRNA(Cys) + 47 L-Glutaminyl-tRNA(Gln) + 39 Glycyl-tRNA(Gly) + 15 L-Histidyl-tRNA(His) + 47 L-Isoleucyl-tRNA(Ile) + 80 L-Leucyl-tRNA(Leu) + 41 L-Lysine-tRNA (Lys) + 16 L-Methionyl-tRNA (Met) + 43 L-Phenylalanyl-tRNA(Phe) + 30 L-Prolyl-tRNA(Pro) + 61 L-Seryl-tRNA(Ser) + 45 L-Threonyl-tRNA(Thr) + 5 L-Tryptophanyl-tRNA(Trp) + 44 L-Valyl-tRNA(Val) + 40 L-Aspartyl-tRNA(Asp) + 42 L-Glutamyl-tRNA(Glu) => 2982 H+ + 2982 Phosphate + 1491 ADP + 1491 GDP + 26 tRNA(Tyr) + 52 tRNA(Ala) + 33 tRNA(Arg) + 24 tRNA(Asn) + 15 tRNA(Cys) + 47 tRNA(Gln) + 39 tRNA(Gly) + 15 tRNA(His) + 47 tRNA(Ile) + 80 tRNA(Leu) + 41 tRNA(Lys) + 16 tRNA(Met) + 43 tRNA(Phe) + 30 tRNA(Pro) + 61 tRNA(Ser) + 45 tRNA(Thr) + 5 tRNA(Trp) + 44 tRNA(Val) + 40 tRNA(Asp) + 42 tRNA (Glu) + PAS_chr1-1_0048_peptide  (cytoplasm)

17086. r_PAS_chr1-1_0084_peptide_translation
   2122 H2O + 1061 ATP + 1061 GTP + 15 L-Tyrosyl-tRNA(Tyr) + 21 L-Alanyl-tRNA(Ala) + 19 L-Arginyl-tRNA(Arg) + 19 L-Asparaginyl-tRNA(Asn) + 4 L-Cysteinyl-tRNA(Cys) + 29 L-Glutaminyl-tRNA(Gln) + 19 Glycyl-tRNA(Gly) + 14 L-Histidyl-tRNA(His) + 41 L-Isoleucyl-tRNA(Ile) + 55 L-Leucyl-tRNA(Leu) + 37 L-Lysine-tRNA (Lys) + 6 L-Methionyl-tRNA (Met) + 34 L-Phenylalanyl-tRNA(Phe) + 30 L-Prolyl-tRNA(Pro) + 45 L-Seryl-tRNA(Ser) + 26 L-Threonyl-tRNA(Thr) + 6 L-Tryptophanyl-tRNA(Trp) + 26 L-Valyl-tRNA(Val) + 35 L-Aspartyl-tRNA(Asp) + 49 L-Glutamyl-tRNA(Glu) => 2122 H+ + 2122 Phosphate + 1061 ADP + 1061 GDP + 15 tRNA(Tyr) + 21 tRNA(Ala) + 19 tRNA(Arg) + 19 tRNA(Asn) + 4 tRNA(Cys) + 29 tRNA(Gln) + 19 tRNA(Gly) + 14 tRNA(His) + 41 tRNA(Ile) + 55 tRNA(Leu) + 37 tRNA(Lys) + 6 tRNA(Met) + 34 tRNA(Phe) + 30 tRNA(Pro) + 45 tRNA(Ser) + 26 tRNA(Thr) + 6 tRNA(Trp) + 26 tRNA(Val) + 35 tRNA(Asp) + 49 tRNA (Glu) + PAS_chr1-1_0084_peptide  (cytoplasm)

17087. r_PAS_chr1-1_0123_peptide_translation
   3874 H2O + 1937 ATP + 1937 GTP + 43 L-Tyrosyl-tRNA(Tyr) + 65 L-Alanyl-tRNA(Ala) + 40 L-Arginyl-tRNA(Arg) + 32 L-Asparaginyl-tRNA(Asn) + 8 L-Cysteinyl-tRNA(Cys) + 23 L-Glutaminyl-tRNA(Gln) + 80 Glycyl-tRNA(Gly) + 26 L-Histidyl-tRNA(His) + 66 L-Isoleucyl-tRNA(Ile) + 118 L-Leucyl-tRNA(Leu) + 35 L-Lysine-tRNA (Lys) + 17 L-Methionyl-tRNA (Met) + 57 L-Phenylalanyl-tRNA(Phe) + 44 L-Prolyl-tRNA(Pro) + 75 L-Seryl-tRNA(Ser) + 57 L-Threonyl-tRNA(Thr) + 21 L-Tryptophanyl-tRNA(Trp) + 81 L-Valyl-tRNA(Val) + 42 L-Aspartyl-tRNA(Asp) + 38 L-Glutamyl-tRNA(Glu) => 3874 H+ + 3874 Phosphate + 1937 ADP + 1937 GDP + 43 tRNA(Tyr) + 65 tRNA(Ala) + 40 tRNA(Arg) + 32 tRNA(Asn) + 8 tRNA(Cys) + 23 tRNA(Gln) + 80 tRNA(Gly) + 26 tRNA(His) + 66 tRNA(Ile) + 118 tRNA(Leu) + 35 tRNA(Lys) + 17 tRNA(Met) + 57 tRNA(Phe) + 44 tRNA(Pro) + 75 tRNA(Ser) + 57 tRNA(Thr) + 21 tRNA(Trp) + 81 tRNA(Val) + 42 tRNA(Asp) + 38 tRNA (Glu) + PAS_chr1-1_0123_peptide  (cytoplasm)

17088. r_PAS_chr1-1_0150_peptide_translation
   2278 H2O + 1139 ATP + 1139 GTP + 19 L-Tyrosyl-tRNA(Tyr) + 14 L-Alanyl-tRNA(Ala) + 16 L-Arginyl-tRNA(Arg) + 53 L-Asparaginyl-tRNA(Asn) + 5 L-Cysteinyl-tRNA(Cys) + 27 L-Glutaminyl-tRNA(Gln) + 16 Glycyl-tRNA(Gly) + 12 L-Histidyl-tRNA(His) + 40 L-Isoleucyl-tRNA(Ile) + 80 L-Leucyl-tRNA(Leu) + 41 L-Lysine-tRNA (Lys) + 13 L-Methionyl-tRNA (Met) + 26 L-Phenylalanyl-tRNA(Phe) + 22 L-Prolyl-tRNA(Pro) + 46 L-Seryl-tRNA(Ser) + 29 L-Threonyl-tRNA(Thr) + 3 L-Tryptophanyl-tRNA(Trp) + 36 L-Valyl-tRNA(Val) + 35 L-Aspartyl-tRNA(Asp) + 36 L-Glutamyl-tRNA(Glu) => 2278 H+ + 2278 Phosphate + 1139 ADP + 1139 GDP + 19 tRNA(Tyr) + 14 tRNA(Ala) + 16 tRNA(Arg) + 53 tRNA(Asn) + 5 tRNA(Cys) + 27 tRNA(Gln) + 16 tRNA(Gly) + 12 tRNA(His) + 40 tRNA(Ile) + 80 tRNA(Leu) + 41 tRNA(Lys) + 13 tRNA(Met) + 26 tRNA(Phe) + 22 tRNA(Pro) + 46 tRNA(Ser) + 29 tRNA(Thr) + 3 tRNA(Trp) + 36 tRNA(Val) + 35 tRNA(Asp) + 36 tRNA (Glu) + PAS_chr1-1_0150_peptide  (cytoplasm)

17089. r_PAS_chr1-1_0180_peptide_translation
   766 H2O + 383 ATP + 383 GTP + 5 L-Tyrosyl-tRNA(Tyr) + 9 L-Alanyl-tRNA(Ala) + 10 L-Arginyl-tRNA(Arg) + 7 L-Asparaginyl-tRNA(Asn) + L-Cysteinyl-tRNA(Cys) + 7 L-Glutaminyl-tRNA(Gln) + 14 Glycyl-tRNA(Gly) + 5 L-Histidyl-tRNA(His) + 8 L-Isoleucyl-tRNA(Ile) + 29 L-Leucyl-tRNA(Leu) + 11 L-Lysine-tRNA (Lys) + 4 L-Methionyl-tRNA (Met) + 7 L-Phenylalanyl-tRNA(Phe) + 6 L-Prolyl-tRNA(Pro) + 9 L-Seryl-tRNA(Ser) + 12 L-Threonyl-tRNA(Thr) + 6 L-Tryptophanyl-tRNA(Trp) + 15 L-Valyl-tRNA(Val) + 11 L-Aspartyl-tRNA(Asp) + 15 L-Glutamyl-tRNA(Glu) => 766 H+ + 766 Phosphate + 383 ADP + 383 GDP + 5 tRNA(Tyr) + 9 tRNA(Ala) + 10 tRNA(Arg) + 7 tRNA(Asn) + tRNA(Cys) + 7 tRNA(Gln) + 14 tRNA(Gly) + 5 tRNA(His) + 8 tRNA(Ile) + 29 tRNA(Leu) + 11 tRNA(Lys) + 4 tRNA(Met) + 7 tRNA(Phe) + 6 tRNA(Pro) + 9 tRNA(Ser) + 12 tRNA(Thr) + 6 tRNA(Trp) + 15 tRNA(Val) + 11 tRNA(Asp) + 15 tRNA (Glu) + PAS_chr1-1_0180_peptide  (cytoplasm)

17090. r_PAS_chr1-1_0181_peptide_translation
   3618 H2O + 1809 ATP + 1809 GTP + 35 L-Tyrosyl-tRNA(Tyr) + 74 L-Alanyl-tRNA(Ala) + 24 L-Arginyl-tRNA(Arg) + 46 L-Asparaginyl-tRNA(Asn) + 5 L-Cysteinyl-tRNA(Cys) + 21 L-Glutaminyl-tRNA(Gln) + 43 Glycyl-tRNA(Gly) + 18 L-Histidyl-tRNA(His) + 44 L-Isoleucyl-tRNA(Ile) + 85 L-Leucyl-tRNA(Leu) + 61 L-Lysine-tRNA (Lys) + 4 L-Methionyl-tRNA (Met) + 39 L-Phenylalanyl-tRNA(Phe) + 35 L-Prolyl-tRNA(Pro) + 80 L-Seryl-tRNA(Ser) + 47 L-Threonyl-tRNA(Thr) + 19 L-Tryptophanyl-tRNA(Trp) + 86 L-Valyl-tRNA(Val) + 70 L-Aspartyl-tRNA(Asp) + 68 L-Glutamyl-tRNA(Glu) => 3618 H+ + 3618 Phosphate + 1809 ADP + 1809 GDP + 35 tRNA(Tyr) + 74 tRNA(Ala) + 24 tRNA(Arg) + 46 tRNA(Asn) + 5 tRNA(Cys) + 21 tRNA(Gln) + 43 tRNA(Gly) + 18 tRNA(His) + 44 tRNA(Ile) + 85 tRNA(Leu) + 61 tRNA(Lys) + 4 tRNA(Met) + 39 tRNA(Phe) + 35 tRNA(Pro) + 80 tRNA(Ser) + 47 tRNA(Thr) + 19 tRNA(Trp) + 86 tRNA(Val) + 70 tRNA(Asp) + 68 tRNA (Glu) + PAS_chr1-1_0181_peptide  (cytoplasm)

17091. r_PAS_chr1-1_0237_peptide_translation
   1494 H2O + 747 ATP + 747 GTP + 5 L-Tyrosyl-tRNA(Tyr) + 18 L-Alanyl-tRNA(Ala) + 13 L-Arginyl-tRNA(Arg) + 16 L-Asparaginyl-tRNA(Asn) + 6 L-Cysteinyl-tRNA(Cys) + 14 L-Glutaminyl-tRNA(Gln) + 21 Glycyl-tRNA(Gly) + 9 L-Histidyl-tRNA(His) + 28 L-Isoleucyl-tRNA(Ile) + 46 L-Leucyl-tRNA(Leu) + 26 L-Lysine-tRNA (Lys) + 6 L-Methionyl-tRNA (Met) + 17 L-Phenylalanyl-tRNA(Phe) + 14 L-Prolyl-tRNA(Pro) + 33 L-Seryl-tRNA(Ser) + 17 L-Threonyl-tRNA(Thr) + 2 L-Tryptophanyl-tRNA(Trp) + 23 L-Valyl-tRNA(Val) + 23 L-Aspartyl-tRNA(Asp) + 36 L-Glutamyl-tRNA(Glu) => 1494 H+ + 1494 Phosphate + 747 ADP + 747 GDP + 5 tRNA(Tyr) + 18 tRNA(Ala) + 13 tRNA(Arg) + 16 tRNA(Asn) + 6 tRNA(Cys) + 14 tRNA(Gln) + 21 tRNA(Gly) + 9 tRNA(His) + 28 tRNA(Ile) + 46 tRNA(Leu) + 26 tRNA(Lys) + 6 tRNA(Met) + 17 tRNA(Phe) + 14 tRNA(Pro) + 33 tRNA(Ser) + 17 tRNA(Thr) + 2 tRNA(Trp) + 23 tRNA(Val) + 23 tRNA(Asp) + 36 tRNA (Glu) + PAS_chr1-1_0237_peptide  (cytoplasm)

17092. r_PAS_chr1-1_0294_peptide_translation
   4830 H2O + 2415 ATP + 2415 GTP + 41 L-Tyrosyl-tRNA(Tyr) + 86 L-Alanyl-tRNA(Ala) + 57 L-Arginyl-tRNA(Arg) + 53 L-Asparaginyl-tRNA(Asn) + 13 L-Cysteinyl-tRNA(Cys) + 61 L-Glutaminyl-tRNA(Gln) + 61 Glycyl-tRNA(Gly) + 27 L-Histidyl-tRNA(His) + 79 L-Isoleucyl-tRNA(Ile) + 121 L-Leucyl-tRNA(Leu) + 82 L-Lysine-tRNA (Lys) + 14 L-Methionyl-tRNA (Met) + 55 L-Phenylalanyl-tRNA(Phe) + 42 L-Prolyl-tRNA(Pro) + 81 L-Seryl-tRNA(Ser) + 72 L-Threonyl-tRNA(Thr) + 19 L-Tryptophanyl-tRNA(Trp) + 85 L-Valyl-tRNA(Val) + 78 L-Aspartyl-tRNA(Asp) + 80 L-Glutamyl-tRNA(Glu) => 4830 H+ + 4830 Phosphate + 2415 ADP + 2415 GDP + 41 tRNA(Tyr) + 86 tRNA(Ala) + 57 tRNA(Arg) + 53 tRNA(Asn) + 13 tRNA(Cys) + 61 tRNA(Gln) + 61 tRNA(Gly) + 27 tRNA(His) + 79 tRNA(Ile) + 121 tRNA(Leu) + 82 tRNA(Lys) + 14 tRNA(Met) + 55 tRNA(Phe) + 42 tRNA(Pro) + 81 tRNA(Ser) + 72 tRNA(Thr) + 19 tRNA(Trp) + 85 tRNA(Val) + 78 tRNA(Asp) + 80 tRNA (Glu) + PAS_chr1-1_0294_peptide  (cytoplasm)

17093. r_PAS_chr1-1_0367_peptide_translation
   1410 H2O + 705 ATP + 705 GTP + 10 L-Tyrosyl-tRNA(Tyr) + 15 L-Alanyl-tRNA(Ala) + 10 L-Arginyl-tRNA(Arg) + 18 L-Asparaginyl-tRNA(Asn) + 4 L-Cysteinyl-tRNA(Cys) + 18 L-Glutaminyl-tRNA(Gln) + 26 Glycyl-tRNA(Gly) + 4 L-Histidyl-tRNA(His) + 16 L-Isoleucyl-tRNA(Ile) + 33 L-Leucyl-tRNA(Leu) + 31 L-Lysine-tRNA (Lys) + 9 L-Methionyl-tRNA (Met) + 18 L-Phenylalanyl-tRNA(Phe) + 23 L-Prolyl-tRNA(Pro) + 33 L-Seryl-tRNA(Ser) + 23 L-Threonyl-tRNA(Thr) + L-Tryptophanyl-tRNA(Trp) + 20 L-Valyl-tRNA(Val) + 18 L-Aspartyl-tRNA(Asp) + 22 L-Glutamyl-tRNA(Glu) => 1410 H+ + 1410 Phosphate + 705 ADP + 705 GDP + 10 tRNA(Tyr) + 15 tRNA(Ala) + 10 tRNA(Arg) + 18 tRNA(Asn) + 4 tRNA(Cys) + 18 tRNA(Gln) + 26 tRNA(Gly) + 4 tRNA(His) + 16 tRNA(Ile) + 33 tRNA(Leu) + 31 tRNA(Lys) + 9 tRNA(Met) + 18 tRNA(Phe) + 23 tRNA(Pro) + 33 tRNA(Ser) + 23 tRNA(Thr) + tRNA(Trp) + 20 tRNA(Val) + 18 tRNA(Asp) + 22 tRNA (Glu) + PAS_chr1-1_0367_peptide  (cytoplasm)

17094. r_PAS_chr1-1_0437_peptide_translation
   994 H2O + 497 ATP + 497 GTP + 10 L-Tyrosyl-tRNA(Tyr) + 16 L-Alanyl-tRNA(Ala) + 8 L-Arginyl-tRNA(Arg) + 13 L-Asparaginyl-tRNA(Asn) + 4 L-Cysteinyl-tRNA(Cys) + 12 L-Glutaminyl-tRNA(Gln) + 11 Glycyl-tRNA(Gly) + 7 L-Histidyl-tRNA(His) + 18 L-Isoleucyl-tRNA(Ile) + 19 L-Leucyl-tRNA(Leu) + 17 L-Lysine-tRNA (Lys) + 5 L-Methionyl-tRNA (Met) + 13 L-Phenylalanyl-tRNA(Phe) + 17 L-Prolyl-tRNA(Pro) + 20 L-Seryl-tRNA(Ser) + 16 L-Threonyl-tRNA(Thr) + 4 L-Tryptophanyl-tRNA(Trp) + 10 L-Valyl-tRNA(Val) + 16 L-Aspartyl-tRNA(Asp) + 12 L-Glutamyl-tRNA(Glu) => 994 H+ + 994 Phosphate + 497 ADP + 497 GDP + 10 tRNA(Tyr) + 16 tRNA(Ala) + 8 tRNA(Arg) + 13 tRNA(Asn) + 4 tRNA(Cys) + 12 tRNA(Gln) + 11 tRNA(Gly) + 7 tRNA(His) + 18 tRNA(Ile) + 19 tRNA(Leu) + 17 tRNA(Lys) + 5 tRNA(Met) + 13 tRNA(Phe) + 17 tRNA(Pro) + 20 tRNA(Ser) + 16 tRNA(Thr) + 4 tRNA(Trp) + 10 tRNA(Val) + 16 tRNA(Asp) + 12 tRNA (Glu) + PAS_chr1-1_0437_peptide  (cytoplasm)

17095. r_PAS_chr1-1_0491_peptide_translation
   478 H2O + 239 ATP + 239 GTP + 5 L-Tyrosyl-tRNA(Tyr) + 5 L-Alanyl-tRNA(Ala) + 2 L-Arginyl-tRNA(Arg) + 6 L-Asparaginyl-tRNA(Asn) + 2 L-Cysteinyl-tRNA(Cys) + 4 L-Glutaminyl-tRNA(Gln) + 5 Glycyl-tRNA(Gly) + 4 L-Histidyl-tRNA(His) + 10 L-Isoleucyl-tRNA(Ile) + 11 L-Leucyl-tRNA(Leu) + 9 L-Lysine-tRNA (Lys) + 3 L-Methionyl-tRNA (Met) + 12 L-Phenylalanyl-tRNA(Phe) + 7 L-Prolyl-tRNA(Pro) + 12 L-Seryl-tRNA(Ser) + 8 L-Threonyl-tRNA(Thr) + 2 L-Tryptophanyl-tRNA(Trp) + 6 L-Valyl-tRNA(Val) + 3 L-Aspartyl-tRNA(Asp) + 3 L-Glutamyl-tRNA(Glu) => 478 H+ + 478 Phosphate + 239 ADP + 239 GDP + 5 tRNA(Tyr) + 5 tRNA(Ala) + 2 tRNA(Arg) + 6 tRNA(Asn) + 2 tRNA(Cys) + 4 tRNA(Gln) + 5 tRNA(Gly) + 4 tRNA(His) + 10 tRNA(Ile) + 11 tRNA(Leu) + 9 tRNA(Lys) + 3 tRNA(Met) + 12 tRNA(Phe) + 7 tRNA(Pro) + 12 tRNA(Ser) + 8 tRNA(Thr) + 2 tRNA(Trp) + 6 tRNA(Val) + 3 tRNA(Asp) + 3 tRNA (Glu) + PAS_chr1-1_0491_peptide  (cytoplasm)

17096. r_PAS_chr1-3_0053_peptide_translation
   1442 H2O + 721 ATP + 721 GTP + 13 L-Tyrosyl-tRNA(Tyr) + 23 L-Alanyl-tRNA(Ala) + 26 L-Arginyl-tRNA(Arg) + 18 L-Asparaginyl-tRNA(Asn) + 16 L-Cysteinyl-tRNA(Cys) + 11 L-Glutaminyl-tRNA(Gln) + 15 Glycyl-tRNA(Gly) + 9 L-Histidyl-tRNA(His) + 11 L-Isoleucyl-tRNA(Ile) + 36 L-Leucyl-tRNA(Leu) + 28 L-Lysine-tRNA (Lys) + 8 L-Methionyl-tRNA (Met) + 16 L-Phenylalanyl-tRNA(Phe) + 12 L-Prolyl-tRNA(Pro) + 30 L-Seryl-tRNA(Ser) + 12 L-Threonyl-tRNA(Thr) + 7 L-Tryptophanyl-tRNA(Trp) + 19 L-Valyl-tRNA(Val) + 23 L-Aspartyl-tRNA(Asp) + 27 L-Glutamyl-tRNA(Glu) => 1442 H+ + 1442 Phosphate + 721 ADP + 721 GDP + 13 tRNA(Tyr) + 23 tRNA(Ala) + 26 tRNA(Arg) + 18 tRNA(Asn) + 16 tRNA(Cys) + 11 tRNA(Gln) + 15 tRNA(Gly) + 9 tRNA(His) + 11 tRNA(Ile) + 36 tRNA(Leu) + 28 tRNA(Lys) + 8 tRNA(Met) + 16 tRNA(Phe) + 12 tRNA(Pro) + 30 tRNA(Ser) + 12 tRNA(Thr) + 7 tRNA(Trp) + 19 tRNA(Val) + 23 tRNA(Asp) + 27 tRNA (Glu) + PAS_chr1-3_0053_peptide  (cytoplasm)

17097. r_PAS_chr1-3_0057_peptide_translation
   1162 H2O + 581 ATP + 581 GTP + 6 L-Tyrosyl-tRNA(Tyr) + 24 L-Alanyl-tRNA(Ala) + 10 L-Arginyl-tRNA(Arg) + 12 L-Asparaginyl-tRNA(Asn) + 5 L-Cysteinyl-tRNA(Cys) + 9 L-Glutaminyl-tRNA(Gln) + 23 Glycyl-tRNA(Gly) + 9 L-Histidyl-tRNA(His) + 20 L-Isoleucyl-tRNA(Ile) + 18 L-Leucyl-tRNA(Leu) + 20 L-Lysine-tRNA (Lys) + 2 L-Methionyl-tRNA (Met) + 7 L-Phenylalanyl-tRNA(Phe) + 10 L-Prolyl-tRNA(Pro) + 26 L-Seryl-tRNA(Ser) + 11 L-Threonyl-tRNA(Thr) + 15 L-Tryptophanyl-tRNA(Trp) + 25 L-Valyl-tRNA(Val) + 21 L-Aspartyl-tRNA(Asp) + 17 L-Glutamyl-tRNA(Glu) => 1162 H+ + 1162 Phosphate + 581 ADP + 581 GDP + 6 tRNA(Tyr) + 24 tRNA(Ala) + 10 tRNA(Arg) + 12 tRNA(Asn) + 5 tRNA(Cys) + 9 tRNA(Gln) + 23 tRNA(Gly) + 9 tRNA(His) + 20 tRNA(Ile) + 18 tRNA(Leu) + 20 tRNA(Lys) + 2 tRNA(Met) + 7 tRNA(Phe) + 10 tRNA(Pro) + 26 tRNA(Ser) + 11 tRNA(Thr) + 15 tRNA(Trp) + 25 tRNA(Val) + 21 tRNA(Asp) + 17 tRNA (Glu) + PAS_chr1-3_0057_peptide  (cytoplasm)

17098. r_PAS_chr1-3_0080_peptide_translation
   766 H2O + 383 ATP + 383 GTP + 7 L-Tyrosyl-tRNA(Tyr) + 8 L-Alanyl-tRNA(Ala) + 6 L-Arginyl-tRNA(Arg) + 15 L-Asparaginyl-tRNA(Asn) + 2 L-Cysteinyl-tRNA(Cys) + 5 L-Glutaminyl-tRNA(Gln) + 11 Glycyl-tRNA(Gly) + 13 L-Isoleucyl-tRNA(Ile) + 21 L-Leucyl-tRNA(Leu) + 18 L-Lysine-tRNA (Lys) + 5 L-Methionyl-tRNA (Met) + 10 L-Phenylalanyl-tRNA(Phe) + 6 L-Prolyl-tRNA(Pro) + 9 L-Seryl-tRNA(Ser) + 9 L-Threonyl-tRNA(Thr) + L-Tryptophanyl-tRNA(Trp) + 15 L-Valyl-tRNA(Val) + 14 L-Aspartyl-tRNA(Asp) + 16 L-Glutamyl-tRNA(Glu) => 766 H+ + 766 Phosphate + 383 ADP + 383 GDP + 7 tRNA(Tyr) + 8 tRNA(Ala) + 6 tRNA(Arg) + 15 tRNA(Asn) + 2 tRNA(Cys) + 5 tRNA(Gln) + 11 tRNA(Gly) + 13 tRNA(Ile) + 21 tRNA(Leu) + 18 tRNA(Lys) + 5 tRNA(Met) + 10 tRNA(Phe) + 6 tRNA(Pro) + 9 tRNA(Ser) + 9 tRNA(Thr) + tRNA(Trp) + 15 tRNA(Val) + 14 tRNA(Asp) + 16 tRNA (Glu) + PAS_chr1-3_0080_peptide  (cytoplasm)

17099. r_PAS_chr1-3_0091_peptide_translation
   962 H2O + 481 ATP + 481 GTP + 8 L-Tyrosyl-tRNA(Tyr) + 13 L-Alanyl-tRNA(Ala) + 14 L-Arginyl-tRNA(Arg) + 20 L-Asparaginyl-tRNA(Asn) + 3 L-Cysteinyl-tRNA(Cys) + 9 L-Glutaminyl-tRNA(Gln) + 13 Glycyl-tRNA(Gly) + 5 L-Histidyl-tRNA(His) + 18 L-Isoleucyl-tRNA(Ile) + 21 L-Leucyl-tRNA(Leu) + 10 L-Lysine-tRNA (Lys) + 6 L-Methionyl-tRNA (Met) + 14 L-Phenylalanyl-tRNA(Phe) + 8 L-Prolyl-tRNA(Pro) + 20 L-Seryl-tRNA(Ser) + 14 L-Threonyl-tRNA(Thr) + 2 L-Tryptophanyl-tRNA(Trp) + 13 L-Valyl-tRNA(Val) + 12 L-Aspartyl-tRNA(Asp) + 17 L-Glutamyl-tRNA(Glu) => 962 H+ + 962 Phosphate + 481 ADP + 481 GDP + 8 tRNA(Tyr) + 13 tRNA(Ala) + 14 tRNA(Arg) + 20 tRNA(Asn) + 3 tRNA(Cys) + 9 tRNA(Gln) + 13 tRNA(Gly) + 5 tRNA(His) + 18 tRNA(Ile) + 21 tRNA(Leu) + 10 tRNA(Lys) + 6 tRNA(Met) + 14 tRNA(Phe) + 8 tRNA(Pro) + 20 tRNA(Ser) + 14 tRNA(Thr) + 2 tRNA(Trp) + 13 tRNA(Val) + 12 tRNA(Asp) + 17 tRNA (Glu) + PAS_chr1-3_0091_peptide  (cytoplasm)

17100. r_PAS_chr1-3_0140_peptide_translation
   614 H2O + 307 ATP + 307 GTP + 9 L-Tyrosyl-tRNA(Tyr) + 7 L-Alanyl-tRNA(Ala) + 8 L-Arginyl-tRNA(Arg) + 5 L-Asparaginyl-tRNA(Asn) + 2 L-Cysteinyl-tRNA(Cys) + 9 L-Glutaminyl-tRNA(Gln) + 5 Glycyl-tRNA(Gly) + 3 L-Histidyl-tRNA(His) + 13 L-Isoleucyl-tRNA(Ile) + 21 L-Leucyl-tRNA(Leu) + 15 L-Lysine-tRNA (Lys) + 5 L-Methionyl-tRNA (Met) + 5 L-Phenylalanyl-tRNA(Phe) + 6 L-Seryl-tRNA(Ser) + 5 L-Threonyl-tRNA(Thr) + L-Tryptophanyl-tRNA(Trp) + 10 L-Valyl-tRNA(Val) + 11 L-Aspartyl-tRNA(Asp) + 13 L-Glutamyl-tRNA(Glu) => 614 H+ + 614 Phosphate + 307 ADP + 307 GDP + 9 tRNA(Tyr) + 7 tRNA(Ala) + 8 tRNA(Arg) + 5 tRNA(Asn) + 2 tRNA(Cys) + 9 tRNA(Gln) + 5 tRNA(Gly) + 3 tRNA(His) + 13 tRNA(Ile) + 21 tRNA(Leu) + 15 tRNA(Lys) + 5 tRNA(Met) + 5 tRNA(Phe) + 6 tRNA(Ser) + 5 tRNA(Thr) + tRNA(Trp) + 10 tRNA(Val) + 11 tRNA(Asp) + 13 tRNA (Glu) + PAS_chr1-3_0140_peptide  (cytoplasm)

17101. r_PAS_chr1-3_0161_peptide_translation
   534 H2O + 267 ATP + 267 GTP + 3 L-Tyrosyl-tRNA(Tyr) + 4 L-Alanyl-tRNA(Ala) + 8 L-Arginyl-tRNA(Arg) + 8 L-Asparaginyl-tRNA(Asn) + 5 L-Glutaminyl-tRNA(Gln) + 3 Glycyl-tRNA(Gly) + 2 L-Histidyl-tRNA(His) + 3 L-Isoleucyl-tRNA(Ile) + 18 L-Leucyl-tRNA(Leu) + 11 L-Lysine-tRNA (Lys) + 9 L-Methionyl-tRNA (Met) + 8 L-Phenylalanyl-tRNA(Phe) + 2 L-Prolyl-tRNA(Pro) + 19 L-Seryl-tRNA(Ser) + 7 L-Threonyl-tRNA(Thr) + 5 L-Tryptophanyl-tRNA(Trp) + 4 L-Valyl-tRNA(Val) + 8 L-Aspartyl-tRNA(Asp) + 6 L-Glutamyl-tRNA(Glu) => 534 H+ + 534 Phosphate + 267 ADP + 267 GDP + 3 tRNA(Tyr) + 4 tRNA(Ala) + 8 tRNA(Arg) + 8 tRNA(Asn) + 5 tRNA(Gln) + 3 tRNA(Gly) + 2 tRNA(His) + 3 tRNA(Ile) + 18 tRNA(Leu) + 11 tRNA(Lys) + 9 tRNA(Met) + 8 tRNA(Phe) + 2 tRNA(Pro) + 19 tRNA(Ser) + 7 tRNA(Thr) + 5 tRNA(Trp) + 4 tRNA(Val) + 8 tRNA(Asp) + 6 tRNA (Glu) + PAS_chr1-3_0161_peptide  (cytoplasm)

17102. r_PAS_chr1-3_0202_peptide_translation
   1918 H2O + 959 ATP + 959 GTP + 17 L-Tyrosyl-tRNA(Tyr) + 31 L-Alanyl-tRNA(Ala) + 15 L-Arginyl-tRNA(Arg) + 10 L-Asparaginyl-tRNA(Asn) + 3 L-Cysteinyl-tRNA(Cys) + 22 L-Glutaminyl-tRNA(Gln) + 41 Glycyl-tRNA(Gly) + 3 L-Histidyl-tRNA(His) + 35 L-Isoleucyl-tRNA(Ile) + 60 L-Leucyl-tRNA(Leu) + 23 L-Lysine-tRNA (Lys) + 17 L-Methionyl-tRNA (Met) + 33 L-Phenylalanyl-tRNA(Phe) + 24 L-Prolyl-tRNA(Pro) + 36 L-Seryl-tRNA(Ser) + 32 L-Threonyl-tRNA(Thr) + 5 L-Tryptophanyl-tRNA(Trp) + 39 L-Valyl-tRNA(Val) + 15 L-Aspartyl-tRNA(Asp) + 18 L-Glutamyl-tRNA(Glu) => 1918 H+ + 1918 Phosphate + 959 ADP + 959 GDP + 17 tRNA(Tyr) + 31 tRNA(Ala) + 15 tRNA(Arg) + 10 tRNA(Asn) + 3 tRNA(Cys) + 22 tRNA(Gln) + 41 tRNA(Gly) + 3 tRNA(His) + 35 tRNA(Ile) + 60 tRNA(Leu) + 23 tRNA(Lys) + 17 tRNA(Met) + 33 tRNA(Phe) + 24 tRNA(Pro) + 36 tRNA(Ser) + 32 tRNA(Thr) + 5 tRNA(Trp) + 39 tRNA(Val) + 15 tRNA(Asp) + 18 tRNA (Glu) + PAS_chr1-3_0202_peptide  (cytoplasm)

17103. r_PAS_chr1-3_0209_peptide_translation
   1086 H2O + 543 ATP + 543 GTP + 10 L-Tyrosyl-tRNA(Tyr) + 16 L-Alanyl-tRNA(Ala) + 9 L-Arginyl-tRNA(Arg) + 22 L-Asparaginyl-tRNA(Asn) + L-Cysteinyl-tRNA(Cys) + 28 L-Glutaminyl-tRNA(Gln) + 9 Glycyl-tRNA(Gly) + L-Histidyl-tRNA(His) + 24 L-Isoleucyl-tRNA(Ile) + 35 L-Leucyl-tRNA(Leu) + 17 L-Lysine-tRNA (Lys) + 7 L-Methionyl-tRNA (Met) + 13 L-Phenylalanyl-tRNA(Phe) + 3 L-Prolyl-tRNA(Pro) + 13 L-Seryl-tRNA(Ser) + 5 L-Threonyl-tRNA(Thr) + 2 L-Tryptophanyl-tRNA(Trp) + 12 L-Valyl-tRNA(Val) + 18 L-Aspartyl-tRNA(Asp) + 26 L-Glutamyl-tRNA(Glu) => 1086 H+ + 1086 Phosphate + 543 ADP + 543 GDP + 10 tRNA(Tyr) + 16 tRNA(Ala) + 9 tRNA(Arg) + 22 tRNA(Asn) + tRNA(Cys) + 28 tRNA(Gln) + 9 tRNA(Gly) + tRNA(His) + 24 tRNA(Ile) + 35 tRNA(Leu) + 17 tRNA(Lys) + 7 tRNA(Met) + 13 tRNA(Phe) + 3 tRNA(Pro) + 13 tRNA(Ser) + 5 tRNA(Thr) + 2 tRNA(Trp) + 12 tRNA(Val) + 18 tRNA(Asp) + 26 tRNA (Glu) + PAS_chr1-3_0209_peptide  (cytoplasm)

17104. r_PAS_chr1-3_0236_peptide_translation
   762 H2O + 381 ATP + 381 GTP + 11 L-Tyrosyl-tRNA(Tyr) + 9 L-Alanyl-tRNA(Ala) + 10 L-Arginyl-tRNA(Arg) + 3 L-Asparaginyl-tRNA(Asn) + 3 L-Cysteinyl-tRNA(Cys) + 10 L-Glutaminyl-tRNA(Gln) + 6 Glycyl-tRNA(Gly) + 4 L-Histidyl-tRNA(His) + 13 L-Isoleucyl-tRNA(Ile) + 27 L-Leucyl-tRNA(Leu) + 11 L-Lysine-tRNA (Lys) + 6 L-Methionyl-tRNA (Met) + 16 L-Phenylalanyl-tRNA(Phe) + 10 L-Prolyl-tRNA(Pro) + 10 L-Seryl-tRNA(Ser) + 5 L-Threonyl-tRNA(Thr) + 5 L-Tryptophanyl-tRNA(Trp) + 12 L-Valyl-tRNA(Val) + 11 L-Aspartyl-tRNA(Asp) + 8 L-Glutamyl-tRNA(Glu) => 762 H+ + 762 Phosphate + 381 ADP + 381 GDP + 11 tRNA(Tyr) + 9 tRNA(Ala) + 10 tRNA(Arg) + 3 tRNA(Asn) + 3 tRNA(Cys) + 10 tRNA(Gln) + 6 tRNA(Gly) + 4 tRNA(His) + 13 tRNA(Ile) + 27 tRNA(Leu) + 11 tRNA(Lys) + 6 tRNA(Met) + 16 tRNA(Phe) + 10 tRNA(Pro) + 10 tRNA(Ser) + 5 tRNA(Thr) + 5 tRNA(Trp) + 12 tRNA(Val) + 11 tRNA(Asp) + 8 tRNA (Glu) + PAS_chr1-3_0236_peptide  (cytoplasm)

17105. r_PAS_chr1-4_0010_peptide_translation
   2686 H2O + 1343 ATP + 1343 GTP + 20 L-Tyrosyl-tRNA(Tyr) + 38 L-Alanyl-tRNA(Ala) + 31 L-Arginyl-tRNA(Arg) + 34 L-Asparaginyl-tRNA(Asn) + 9 L-Cysteinyl-tRNA(Cys) + 27 L-Glutaminyl-tRNA(Gln) + 15 Glycyl-tRNA(Gly) + 8 L-Histidyl-tRNA(His) + 58 L-Isoleucyl-tRNA(Ile) + 84 L-Leucyl-tRNA(Leu) + 43 L-Lysine-tRNA (Lys) + 15 L-Methionyl-tRNA (Met) + 23 L-Phenylalanyl-tRNA(Phe) + 31 L-Prolyl-tRNA(Pro) + 56 L-Seryl-tRNA(Ser) + 35 L-Threonyl-tRNA(Thr) + 3 L-Tryptophanyl-tRNA(Trp) + 51 L-Valyl-tRNA(Val) + 40 L-Aspartyl-tRNA(Asp) + 50 L-Glutamyl-tRNA(Glu) => 2686 H+ + 2686 Phosphate + 1343 ADP + 1343 GDP + 20 tRNA(Tyr) + 38 tRNA(Ala) + 31 tRNA(Arg) + 34 tRNA(Asn) + 9 tRNA(Cys) + 27 tRNA(Gln) + 15 tRNA(Gly) + 8 tRNA(His) + 58 tRNA(Ile) + 84 tRNA(Leu) + 43 tRNA(Lys) + 15 tRNA(Met) + 23 tRNA(Phe) + 31 tRNA(Pro) + 56 tRNA(Ser) + 35 tRNA(Thr) + 3 tRNA(Trp) + 51 tRNA(Val) + 40 tRNA(Asp) + 50 tRNA (Glu) + PAS_chr1-4_0010_peptide  (cytoplasm)

17106. r_PAS_chr1-4_0034_peptide_translation
   1246 H2O + 623 ATP + 623 GTP + 15 L-Tyrosyl-tRNA(Tyr) + 12 L-Alanyl-tRNA(Ala) + 16 L-Arginyl-tRNA(Arg) + 17 L-Asparaginyl-tRNA(Asn) + 5 L-Cysteinyl-tRNA(Cys) + 12 L-Glutaminyl-tRNA(Gln) + 14 Glycyl-tRNA(Gly) + 9 L-Histidyl-tRNA(His) + 26 L-Isoleucyl-tRNA(Ile) + 28 L-Leucyl-tRNA(Leu) + 16 L-Lysine-tRNA (Lys) + 9 L-Methionyl-tRNA (Met) + 17 L-Phenylalanyl-tRNA(Phe) + 19 L-Prolyl-tRNA(Pro) + 21 L-Seryl-tRNA(Ser) + 11 L-Threonyl-tRNA(Thr) + 3 L-Tryptophanyl-tRNA(Trp) + 20 L-Valyl-tRNA(Val) + 16 L-Aspartyl-tRNA(Asp) + 25 L-Glutamyl-tRNA(Glu) => 1246 H+ + 1246 Phosphate + 623 ADP + 623 GDP + 15 tRNA(Tyr) + 12 tRNA(Ala) + 16 tRNA(Arg) + 17 tRNA(Asn) + 5 tRNA(Cys) + 12 tRNA(Gln) + 14 tRNA(Gly) + 9 tRNA(His) + 26 tRNA(Ile) + 28 tRNA(Leu) + 16 tRNA(Lys) + 9 tRNA(Met) + 17 tRNA(Phe) + 19 tRNA(Pro) + 21 tRNA(Ser) + 11 tRNA(Thr) + 3 tRNA(Trp) + 20 tRNA(Val) + 16 tRNA(Asp) + 25 tRNA (Glu) + PAS_chr1-4_0034_peptide  (cytoplasm)

17107. r_PAS_chr1-4_0037_peptide_translation
   2738 H2O + 1369 ATP + 1369 GTP + 33 L-Tyrosyl-tRNA(Tyr) + 40 L-Alanyl-tRNA(Ala) + 24 L-Arginyl-tRNA(Arg) + 36 L-Asparaginyl-tRNA(Asn) + 6 L-Cysteinyl-tRNA(Cys) + 21 L-Glutaminyl-tRNA(Gln) + 47 Glycyl-tRNA(Gly) + 13 L-Histidyl-tRNA(His) + 44 L-Isoleucyl-tRNA(Ile) + 65 L-Leucyl-tRNA(Leu) + 61 L-Lysine-tRNA (Lys) + 11 L-Methionyl-tRNA (Met) + 35 L-Phenylalanyl-tRNA(Phe) + 37 L-Prolyl-tRNA(Pro) + 41 L-Seryl-tRNA(Ser) + 32 L-Threonyl-tRNA(Thr) + 4 L-Tryptophanyl-tRNA(Trp) + 31 L-Valyl-tRNA(Val) + 43 L-Aspartyl-tRNA(Asp) + 60 L-Glutamyl-tRNA(Glu) => 2738 H+ + 2738 Phosphate + 1369 ADP + 1369 GDP + 33 tRNA(Tyr) + 40 tRNA(Ala) + 24 tRNA(Arg) + 36 tRNA(Asn) + 6 tRNA(Cys) + 21 tRNA(Gln) + 47 tRNA(Gly) + 13 tRNA(His) + 44 tRNA(Ile) + 65 tRNA(Leu) + 61 tRNA(Lys) + 11 tRNA(Met) + 35 tRNA(Phe) + 37 tRNA(Pro) + 41 tRNA(Ser) + 32 tRNA(Thr) + 4 tRNA(Trp) + 31 tRNA(Val) + 43 tRNA(Asp) + 60 tRNA (Glu) + PAS_chr1-4_0037_peptide  (cytoplasm)

17108. r_PAS_chr1-4_0091_peptide_translation
   874 H2O + 437 ATP + 437 GTP + 7 L-Tyrosyl-tRNA(Tyr) + 7 L-Alanyl-tRNA(Ala) + 12 L-Arginyl-tRNA(Arg) + 7 L-Asparaginyl-tRNA(Asn) + 3 L-Cysteinyl-tRNA(Cys) + 8 L-Glutaminyl-tRNA(Gln) + 12 Glycyl-tRNA(Gly) + 4 L-Histidyl-tRNA(His) + 12 L-Isoleucyl-tRNA(Ile) + 26 L-Leucyl-tRNA(Leu) + 30 L-Lysine-tRNA (Lys) + 7 L-Methionyl-tRNA (Met) + 5 L-Phenylalanyl-tRNA(Phe) + 7 L-Prolyl-tRNA(Pro) + 13 L-Seryl-tRNA(Ser) + 8 L-Threonyl-tRNA(Thr) + 2 L-Tryptophanyl-tRNA(Trp) + 14 L-Valyl-tRNA(Val) + 18 L-Aspartyl-tRNA(Asp) + 16 L-Glutamyl-tRNA(Glu) => 874 H+ + 874 Phosphate + 437 ADP + 437 GDP + 7 tRNA(Tyr) + 7 tRNA(Ala) + 12 tRNA(Arg) + 7 tRNA(Asn) + 3 tRNA(Cys) + 8 tRNA(Gln) + 12 tRNA(Gly) + 4 tRNA(His) + 12 tRNA(Ile) + 26 tRNA(Leu) + 30 tRNA(Lys) + 7 tRNA(Met) + 5 tRNA(Phe) + 7 tRNA(Pro) + 13 tRNA(Ser) + 8 tRNA(Thr) + 2 tRNA(Trp) + 14 tRNA(Val) + 18 tRNA(Asp) + 16 tRNA (Glu) + PAS_chr1-4_0091_peptide  (cytoplasm)

17109. r_PAS_chr1-4_0113_peptide_translation
   1410 H2O + 705 ATP + 705 GTP + 9 L-Tyrosyl-tRNA(Tyr) + 39 L-Alanyl-tRNA(Ala) + 5 L-Arginyl-tRNA(Arg) + 19 L-Asparaginyl-tRNA(Asn) + L-Cysteinyl-tRNA(Cys) + 17 L-Glutaminyl-tRNA(Gln) + 36 Glycyl-tRNA(Gly) + 2 L-Histidyl-tRNA(His) + 12 L-Isoleucyl-tRNA(Ile) + 30 L-Leucyl-tRNA(Leu) + 29 L-Lysine-tRNA (Lys) + 13 L-Methionyl-tRNA (Met) + 7 L-Phenylalanyl-tRNA(Phe) + 13 L-Prolyl-tRNA(Pro) + 43 L-Seryl-tRNA(Ser) + 14 L-Threonyl-tRNA(Thr) + 15 L-Valyl-tRNA(Val) + 22 L-Aspartyl-tRNA(Asp) + 26 L-Glutamyl-tRNA(Glu) => 1410 H+ + 1410 Phosphate + 705 ADP + 705 GDP + 9 tRNA(Tyr) + 39 tRNA(Ala) + 5 tRNA(Arg) + 19 tRNA(Asn) + tRNA(Cys) + 17 tRNA(Gln) + 36 tRNA(Gly) + 2 tRNA(His) + 12 tRNA(Ile) + 30 tRNA(Leu) + 29 tRNA(Lys) + 13 tRNA(Met) + 7 tRNA(Phe) + 13 tRNA(Pro) + 43 tRNA(Ser) + 14 tRNA(Thr) + 15 tRNA(Val) + 22 tRNA(Asp) + 26 tRNA (Glu) + PAS_chr1-4_0113_peptide  (cytoplasm)

17110. r_PAS_chr1-4_0134_peptide_translation
   2274 H2O + 1137 ATP + 1137 GTP + 24 L-Tyrosyl-tRNA(Tyr) + 34 L-Alanyl-tRNA(Ala) + 32 L-Arginyl-tRNA(Arg) + 34 L-Asparaginyl-tRNA(Asn) + 2 L-Cysteinyl-tRNA(Cys) + 29 L-Glutaminyl-tRNA(Gln) + 19 Glycyl-tRNA(Gly) + 17 L-Histidyl-tRNA(His) + 40 L-Isoleucyl-tRNA(Ile) + 63 L-Leucyl-tRNA(Leu) + 46 L-Lysine-tRNA (Lys) + 7 L-Methionyl-tRNA (Met) + 18 L-Phenylalanyl-tRNA(Phe) + 16 L-Prolyl-tRNA(Pro) + 45 L-Seryl-tRNA(Ser) + 22 L-Threonyl-tRNA(Thr) + 4 L-Tryptophanyl-tRNA(Trp) + 36 L-Valyl-tRNA(Val) + 42 L-Aspartyl-tRNA(Asp) + 38 L-Glutamyl-tRNA(Glu) => 2274 H+ + 2274 Phosphate + 1137 ADP + 1137 GDP + 24 tRNA(Tyr) + 34 tRNA(Ala) + 32 tRNA(Arg) + 34 tRNA(Asn) + 2 tRNA(Cys) + 29 tRNA(Gln) + 19 tRNA(Gly) + 17 tRNA(His) + 40 tRNA(Ile) + 63 tRNA(Leu) + 46 tRNA(Lys) + 7 tRNA(Met) + 18 tRNA(Phe) + 16 tRNA(Pro) + 45 tRNA(Ser) + 22 tRNA(Thr) + 4 tRNA(Trp) + 36 tRNA(Val) + 42 tRNA(Asp) + 38 tRNA (Glu) + PAS_chr1-4_0134_peptide  (cytoplasm)

17111. r_PAS_chr1-4_0158_peptide_translation
   874 H2O + 437 ATP + 437 GTP + 3 L-Tyrosyl-tRNA(Tyr) + 15 L-Alanyl-tRNA(Ala) + 7 L-Arginyl-tRNA(Arg) + 7 L-Asparaginyl-tRNA(Asn) + 6 L-Glutaminyl-tRNA(Gln) + 9 Glycyl-tRNA(Gly) + 3 L-Histidyl-tRNA(His) + 6 L-Isoleucyl-tRNA(Ile) + 16 L-Leucyl-tRNA(Leu) + 27 L-Lysine-tRNA (Lys) + 2 L-Methionyl-tRNA (Met) + 13 L-Phenylalanyl-tRNA(Phe) + 8 L-Prolyl-tRNA(Pro) + 16 L-Seryl-tRNA(Ser) + 9 L-Threonyl-tRNA(Thr) + 2 L-Tryptophanyl-tRNA(Trp) + 10 L-Valyl-tRNA(Val) + 26 L-Aspartyl-tRNA(Asp) + 33 L-Glutamyl-tRNA(Glu) => 874 H+ + 874 Phosphate + 437 ADP + 437 GDP + 3 tRNA(Tyr) + 15 tRNA(Ala) + 7 tRNA(Arg) + 7 tRNA(Asn) + 6 tRNA(Gln) + 9 tRNA(Gly) + 3 tRNA(His) + 6 tRNA(Ile) + 16 tRNA(Leu) + 27 tRNA(Lys) + 2 tRNA(Met) + 13 tRNA(Phe) + 8 tRNA(Pro) + 16 tRNA(Ser) + 9 tRNA(Thr) + 2 tRNA(Trp) + 10 tRNA(Val) + 26 tRNA(Asp) + 33 tRNA (Glu) + PAS_chr1-4_0158_peptide  (cytoplasm)

17112. r_PAS_chr1-4_0210_peptide_translation
   2506 H2O + 1253 ATP + 1253 GTP + 28 L-Tyrosyl-tRNA(Tyr) + 32 L-Alanyl-tRNA(Ala) + 33 L-Arginyl-tRNA(Arg) + 37 L-Asparaginyl-tRNA(Asn) + 2 L-Cysteinyl-tRNA(Cys) + 19 L-Glutaminyl-tRNA(Gln) + 24 Glycyl-tRNA(Gly) + 9 L-Histidyl-tRNA(His) + 39 L-Isoleucyl-tRNA(Ile) + 87 L-Leucyl-tRNA(Leu) + 65 L-Lysine-tRNA (Lys) + 6 L-Methionyl-tRNA (Met) + 18 L-Phenylalanyl-tRNA(Phe) + 20 L-Prolyl-tRNA(Pro) + 55 L-Seryl-tRNA(Ser) + 33 L-Threonyl-tRNA(Thr) + L-Tryptophanyl-tRNA(Trp) + 29 L-Valyl-tRNA(Val) + 41 L-Aspartyl-tRNA(Asp) + 48 L-Glutamyl-tRNA(Glu) => 2506 H+ + 2506 Phosphate + 1253 ADP + 1253 GDP + 28 tRNA(Tyr) + 32 tRNA(Ala) + 33 tRNA(Arg) + 37 tRNA(Asn) + 2 tRNA(Cys) + 19 tRNA(Gln) + 24 tRNA(Gly) + 9 tRNA(His) + 39 tRNA(Ile) + 87 tRNA(Leu) + 65 tRNA(Lys) + 6 tRNA(Met) + 18 tRNA(Phe) + 20 tRNA(Pro) + 55 tRNA(Ser) + 33 tRNA(Thr) + tRNA(Trp) + 29 tRNA(Val) + 41 tRNA(Asp) + 48 tRNA (Glu) + PAS_chr1-4_0210_peptide  (cytoplasm)

17113. r_PAS_chr1-4_0231_peptide_translation
   5330 H2O + 2665 ATP + 2665 GTP + 28 L-Tyrosyl-tRNA(Tyr) + 119 L-Alanyl-tRNA(Ala) + 48 L-Arginyl-tRNA(Arg) + 95 L-Asparaginyl-tRNA(Asn) + 2 L-Cysteinyl-tRNA(Cys) + 75 L-Glutaminyl-tRNA(Gln) + 77 Glycyl-tRNA(Gly) + 20 L-Histidyl-tRNA(His) + 62 L-Isoleucyl-tRNA(Ile) + 114 L-Leucyl-tRNA(Leu) + 61 L-Lysine-tRNA (Lys) + 7 L-Methionyl-tRNA (Met) + 50 L-Phenylalanyl-tRNA(Phe) + 107 L-Prolyl-tRNA(Pro) + 176 L-Seryl-tRNA(Ser) + 89 L-Threonyl-tRNA(Thr) + 20 L-Tryptophanyl-tRNA(Trp) + 68 L-Valyl-tRNA(Val) + 58 L-Aspartyl-tRNA(Asp) + 56 L-Glutamyl-tRNA(Glu) => 5330 H+ + 5330 Phosphate + 2665 ADP + 2665 GDP + 28 tRNA(Tyr) + 119 tRNA(Ala) + 48 tRNA(Arg) + 95 tRNA(Asn) + 2 tRNA(Cys) + 75 tRNA(Gln) + 77 tRNA(Gly) + 20 tRNA(His) + 62 tRNA(Ile) + 114 tRNA(Leu) + 61 tRNA(Lys) + 7 tRNA(Met) + 50 tRNA(Phe) + 107 tRNA(Pro) + 176 tRNA(Ser) + 89 tRNA(Thr) + 20 tRNA(Trp) + 68 tRNA(Val) + 58 tRNA(Asp) + 56 tRNA (Glu) + PAS_chr1-4_0231_peptide  (cytoplasm)

17114. r_PAS_chr1-4_0317_peptide_translation
   766 H2O + 383 ATP + 383 GTP + 6 L-Tyrosyl-tRNA(Tyr) + 10 L-Alanyl-tRNA(Ala) + 6 L-Arginyl-tRNA(Arg) + 11 L-Asparaginyl-tRNA(Asn) + L-Cysteinyl-tRNA(Cys) + 9 L-Glutaminyl-tRNA(Gln) + 9 Glycyl-tRNA(Gly) + 2 L-Histidyl-tRNA(His) + 13 L-Isoleucyl-tRNA(Ile) + 17 L-Leucyl-tRNA(Leu) + 13 L-Lysine-tRNA (Lys) + 3 L-Methionyl-tRNA (Met) + 10 L-Phenylalanyl-tRNA(Phe) + 6 L-Prolyl-tRNA(Pro) + 14 L-Seryl-tRNA(Ser) + 10 L-Threonyl-tRNA(Thr) + 22 L-Valyl-tRNA(Val) + 15 L-Aspartyl-tRNA(Asp) + 14 L-Glutamyl-tRNA(Glu) => 766 H+ + 766 Phosphate + 383 ADP + 383 GDP + 6 tRNA(Tyr) + 10 tRNA(Ala) + 6 tRNA(Arg) + 11 tRNA(Asn) + tRNA(Cys) + 9 tRNA(Gln) + 9 tRNA(Gly) + 2 tRNA(His) + 13 tRNA(Ile) + 17 tRNA(Leu) + 13 tRNA(Lys) + 3 tRNA(Met) + 10 tRNA(Phe) + 6 tRNA(Pro) + 14 tRNA(Ser) + 10 tRNA(Thr) + 22 tRNA(Val) + 15 tRNA(Asp) + 14 tRNA (Glu) + PAS_chr1-4_0317_peptide  (cytoplasm)